One subsystem of f_prausnitzii-checkpoint (TimBlokker/Metabolic_modeling), a genome-scale metabolic model of an organism or community that the file does not name: 8 reactions.
The model file names no subsystems; reactions are grouped by the subsystem or pathway that their identifiers have in BiGG, VMH, KEGG or MetaCyc, so a group may be only a fragment of its pathway.

reaction | equation | compartment | EC | gene rule | PMID
acetate kinase | ATP(4-) + Acetate <=> ADP + Acetyl phosphate | cytosolic | 2.7.2.1, 2.7.2.15 | - | -
phosphotransacetylase | phosphate + Acetyl-CoA <=> CoA + Acetyl phosphate | cytosolic | 2.3.1.8 | - | -
alcohol dehydrogenase (ethanol) | NAD+ + Ethanol <=> H+ + Acetaldehyde + NADH | cytosolic | 1.1.1.1, 1.1.1.71 | - | -
acetaldehyde dehydrogenase (acetylating) | CoA + Acetaldehyde + NAD+ <=> H+ + Acetyl-CoA + NADH | cytosolic | 1.2.1.10 | - | -
D-lactate dehydrogenase | NAD+ + D-Lactate <=> H+ + NADH + pyruvate | cytosolic | 1.1.1.28 | - | -
pyruvate formate lyase | CoA + pyruvate => Acetyl-CoA + Formate | cytosolic | 2.3.1.54 | - | -
Pyruvate-flavodoxin oxidoreductase, irreversible | H+ + CoA + pyruvate + Oxidized ferredoxin => CO2 + Acetyl-CoA + Reduced ferredoxin | cytosolic | - | - | -
oxaloacetate decarboxylase | H+ + Oxaloacetate => CO2 + pyruvate | cytosolic | 1.1.1.38, 1.1.1.40, 4.1.1.3 | - | -

Subsystem: Pyruvate metabolism